One subsystem of SRR9220393.asm1 (Gibbons-Lab/2021_microbiome_course_data), a genome-scale metabolic model of an organism or community that the file does not name: 32 reactions and 62 genes.
The model file names no subsystems; reactions are grouped by the subsystem or pathway that their identifiers have in BiGG, VMH, KEGG or MetaCyc, so a group may be only a fragment of its pathway.

1. 6-phospho-beta-glucosidase, EC 3.2.1.86
   H2O + Salicin 6-phosphate ⇌ 2-(Hydroxymethyl)phenol + D-Glucose 6-phosphate  (cytosol)
   Genes: k141_115_24

2. Glucose-6-phosphate phosphatase, EC 3.1.3.58, 3.1.3.9
   D-Glucose 6-phosphate + H2O → D-Glucose + Phosphate  (cytosol)
   Genes: k141_101_106 or k141_180_57 or k141_81_58

3. GalMr_2
   Alpha D-glucose ⇌ D-Glucose  (cytosol)

4. Hexokinase (D-glucose:ATP), EC 2.7.1.1, 2.7.1.2
   ATP + D-Glucose → ADP + D-Glucose 6-phosphate + H+  (cytosol)
   Genes: k141_122_13 or k141_199_26 or k141_68_6

5. Glucose-6-phosphate isomerase, EC 5.3.1.9
   D-Glucose 6-phosphate ⇌ D-Fructose 6-phosphate  (cytosol)
   Genes: k141_217_2

6. Fructose 6-phosphate aldolase, EC 4.1.2
   D-Fructose 6-phosphate ⇌ Dihydroxyacetone + Glyceraldehyde 3-phosphate  (cytosol)
   Genes: k141_180_54 or k141_4_52

7. Fructose-bisphosphate aldolase, EC 4.1.2.13
   D-Fructose 1,6-bisphosphate ⇌ Dihydroxyacetone phosphate + Glyceraldehyde 3-phosphate  (cytosol)
   Genes: k141_102_81 or k141_137_13 or k141_198_3 or k141_201_41 or k141_202_3 or k141_202_4 or k141_256_7

8. Triose-phosphate isomerase, EC 5.3.1.1
   Dihydroxyacetone phosphate ⇌ Glyceraldehyde 3-phosphate  (cytosol)
   Genes: k141_198_4 or k141_4_21

9. Glyceraldehyde-3-phosphate dehydrogenase, EC 1.2.1.12, 1.2.1.59
   Glyceraldehyde 3-phosphate + NAD+ + Phosphate ⇌ 3-Phospho-D-glyceroyl phosphate + H+ + NADH  (cytosol)
   Genes: k141_102_87 or k141_198_5 or k141_1_10

10. Glyceraldehyde-3-phosphate dehydrogenase (NAD(P)+) (phosphorylating), EC 1.2.1.13, 1.2.1.59
   3-Phospho-D-glyceroyl phosphate + H+ + NADPH → Glyceraldehyde 3-phosphate + NADP+ + Phosphate  (cytosol)
   Genes: k141_198_5 or k141_1_10

11. GD3P2
   Glyceraldehyde 3-phosphate + H2O + NADP+ → 3-Phospho-D-glycerate + 2 H+ + NADPH  (cytosol)
   Genes: k141_106_12

12. Phosphoglycerate kinase, EC 2.7.2.3
   3-Phospho-D-glycerate + ATP ⇌ 3-Phospho-D-glyceroyl phosphate + ADP  (cytosol)
   Genes: k141_198_4

13. Phosphoglycerate mutase, EC 5.4.2.1, 5.4.2.11, 5.4.2.12
   D-Glycerate 2-phosphate ⇌ 3-Phospho-D-glycerate  (cytosol)
   Genes: k141_138_16 or k141_180_127 or k141_256_51

14. Glucose 6 phosphate isomerase, EC 5.3.1.9
   Beta D glucose 6 phosphate ⇌ D-Fructose 6-phosphate  (cytosol)
   Genes: k141_217_2

15. Phosphofructokinase, EC 2.7.1.11
   ATP + D-Fructose 6-phosphate → ADP + D-Fructose 1,6-bisphosphate + H+  (cytosol)
   Genes: k141_102_31 or k141_4_18 or (k141_102_31 and k141_4_18)

16. Fructose-bisphosphatase, EC 3.1.3.11
   D-Fructose 1,6-bisphosphate + H2O → D-Fructose 6-phosphate + Phosphate  (cytosol)
   Genes: k141_179_20 or k141_18_18 or k141_194_12 or k141_198_13 or k141_227_12 or k141_4_27

17. Glucose-6-phosphateisomerase,glycosome
   Alpha-D-glucose 6 phosphate ⇌ D-Fructose 6-phosphate  (cytosol)
   Genes: k141_217_2

18. Alcohol dehydrogenase (ethanol, NADP), EC 1.1.1.1, 1.1.1.184, 1.1.1.2, 1.1.1.21, 1.1.1.71
   Ethanol + NADP+ ⇌ Acetaldehyde + H+ + NADPH  (cytosol)
   Genes: k141_114_24 or k141_13_5 or k141_200_23 or k141_227_24

19. Enolase, EC 4.2.1.11
   D-Glycerate 2-phosphate ⇌ H2O + Phosphoenolpyruvate  (cytosol)
   Genes: k141_218_97

20. Pyruvate kinase, EC 2.7.1.40
   ADP + H+ + Phosphoenolpyruvate → ATP + Pyruvate  (cytosol)
   Genes: k141_102_162 or k141_199_50 or k141_210_20

21. L-lactate dehydrogenase, EC 1.1.1.27
   L-Lactate + NAD+ ⇌ H+ + NADH + Pyruvate  (cytosol)
   Genes: k141_137_38 or k141_256_58

22. Pyruvate dehydrogenase, EC 1.2.1.51, 1.2.4.1, 1.8.1.4, 2.3.1.12
   CoA + NAD+ + Pyruvate → Acetyl-CoA + CO2 + NADH  (cytosol)
   Genes: k141_208_21 or (k141_180_160 and k141_208_23) or (k141_196_3 and k141_208_22) or (k141_208_21 and k141_208_22) or (k141_180_160 and k141_196_3 and k141_208_23) or (k141_208_21 and k141_208_22 and k141_208_23)

23. Pyruvate-ferredoxin oxidoreductase, EC 1.2.7.1, 1.2.7.11
   CoA + 2 Oxidized ferredoxin + Pyruvate → Acetyl-CoA + CO2 + 2 Reduced ferredoxin + H+  (cytosol)
   Genes: k141_212_7

24. Phosphoenolpyruvate synthase, EC 2.7.9.2
   ATP + H2O + Pyruvate → AMP + 2 H+ + Phosphoenolpyruvate + Phosphate  (cytosol)
   Genes: k141_102_11

25. Glucose-1-phosphatase, EC 3.1.3.10
   D-Glucose 1-phosphate + H2O → D-Glucose + Phosphate  (cytosol)
   Genes: k141_101_106 or k141_194_12 or k141_200_19

26. Glucose-1-phosphatase, EC 3.1.3.10
   D-Glucose 1-phosphate + H2O → D-Glucose + Phosphate  (periplasm)
   Genes: k141_197_35 or k141_199_133

27. Glycine-cleavage complex, EC 1.8.1.4
   Dihydrolipolprotein H2S2X + NAD+ → H+ + Lipoylprotein S2X + NADH  (cytosol)
   Genes: k141_196_3 or k141_208_21 or (k141_208_21 and k141_4_69) or (k141_115_22 and k141_115_23 and k141_208_21)

28. Glucose-1-phosphate adenylyltransferase, EC 2.7.7.27
   ATP + D-Glucose 1-phosphate + H+ → ADPglucose + Diphosphate  (cytosol)
   Genes: k141_130_89 or k141_39_3

29. Glucokinase/hexokinase (glc-A)
   ATP + Alpha D-glucose → ADP + Alpha-D-glucose 6 phosphate + H+  (cytosol)
   Genes: k141_199_26

30. Phosphoenolpyruvate carboxykinase (GTP), EC 4.1.1.32
   GTP + Oxaloacetate → CO2 + GDP + Phosphoenolpyruvate  (cytosol)
   Genes: k141_130_60

31. 1,4-alpha-glucan branching enzyme (glycogen -> bglycogen), EC 2.4.1.18
   Glycogen C6H10O5 → Branching glycogen  (cytosol)
   Genes: k141_130_91

32. Glycogen debranching enzyme (bglycogen -> glycogen), EC 2.4.1.18
   Branching glycogen → Glycogen C6H10O5  (cytosol)
   Genes: k141_130_90

Genes: k141_115_24, k141_114_24, k141_13_5, k141_200_23, k141_227_24, k141_218_97, k141_180_54, k141_4_52, k141_102_81, k141_137_13, k141_198_3, k141_201_41, k141_202_3, k141_202_4, k141_256_7, k141_179_20, k141_18_18, k141_194_12, k141_198_13, k141_227_12, k141_4_27, k141_101_106, k141_200_19, k141_197_35, k141_199_133, k141_217_2, k141_180_57, k141_81_58, k141_102_87, k141_198_5, k141_1_10, k141_196_3, k141_208_21, k141_4_69, k141_115_22, k141_115_23, k141_106_12, k141_130_91, k141_130_90, k141_130_89, k141_39_3, k141_199_26, k141_122_13, k141_68_6, k141_137_38, k141_256_58, k141_180_160, k141_208_23, k141_208_22, k141_130_60, k141_102_31, k141_4_18, k141_198_4, k141_138_16, k141_180_127, k141_256_51, k141_212_7, k141_102_11, k141_102_162, k141_199_50, k141_210_20, k141_4_21

Subsystem: Glycolysis / Gluconeogenesis